GCA_000020225.1 (dienerlab/2026_strain_course): L-ornithine degradation II (Stickland reaction)
Organism: an organism or community that the file does not name
6 reactions and 5 genes.

- L-Glutamine ⇌ D-Glutamine in the cytosol. glutamine racemase (EC 5.1.1.10, 5.1.1.1), encoded by CP001071_1_1807 or CP001071_1_1861 or CP001071_1_2018 or CP001071_1_2112.
- L-Serine ⇌ D-Serine in the cytosol. serine racemase (EC 5.1.1.10, 5.1.1.1), encoded by CP001071_1_1807 or CP001071_1_1861 or CP001071_1_2018 or CP001071_1_2112.
- Ornithine ⇌ D-Ornithine in the cytosol. ornithine racemase (EC 5.1.1.10, 5.1.1.1), encoded by CP001071_1_1807 or CP001071_1_1861 or CP001071_1_2018 or CP001071_1_2112.
- L-Cysteine ⇌ D-Cysteine in the cytosol. 2-Amino-3-mercaptopropionic acid racemase (EC 5.1.1.10, 5.1.1.1), encoded by CP001071_1_1807 or CP001071_1_1861 or CP001071_1_2018 or CP001071_1_2112.
- Carbamoylphosphate + Ornithine → Phosphate + H+ + Citrulline in the cytosol. Carbamoyl-phosphate:L-ornithine carbamoyltransferase (EC 2.1.3.3), encoded by CP001071_1_1764.
- L-Amino acid ⇌ D-Amino acid in the cytosol. amino-acid racemase (EC 5.1.1.10, 5.1.1.1), encoded by CP001071_1_1807 or CP001071_1_1861 or CP001071_1_2018 or CP001071_1_2112.